Cardiolipin Biosynthesis CL(8:0/18:2(9Z,11Z)/20:0/a-21:0) (SMP0323672)

Organism: Mus musculus
Category: Metabolite Pathway / Metabolic

Description:
Cardiolipin (CL) is an important component of the inner mitochondrial membrane where it constitutes about 20% of the total lipid composition. It is essential for the optimal function of numerous enzymes that are involved in mitochondrial energy metabolism (Wikipedia). Cardiolipin biosynthesis occurs mainly in the mitochondria, but there also exists an alternative synthesis route for CDP-diacylglycerol that takes place in the endoplasmic reticulum. This second route may supplement this pathway. All membrane-localized enzymes are coloured dark green in the image. First, dihydroxyacetone phosphate (or glycerone phosphate) from glycolysis is used by the cytosolic enzyme glycerol-3-phosphate dehydrogenase [NAD(+)] to synthesize sn-glycerol 3-phosphate. Second, the mitochondrial outer membrane enzyme glycerol-3-phosphate acyltransferase esterifies an acyl-group to the sn-1 position of sn-glycerol 3-phosphate to form 1-acyl-sn-glycerol 3-phosphate (lysophosphatidic acid or LPA). Third, the enzyme 1-acyl-sn-glycerol-3-phosphate acyltransferase converts LPA into phosphatidic acid (PA or 1,2-diacyl-sn-glycerol 3-phosphate) by esterifying an acyl-group to the sn-2 position of the glycerol backbone. PA is then transferred to the inner mitochondrial membrane to continue cardiolipin synthesis. Fourth, magnesium-dependent phosphatidate cytidylyltransferase catalyzes the conversion of PA into CDP-diacylglycerol. Fifth, CDP-diacylglycerol--glycerol-3-phosphate 3-phosphatidyltransferase synthesizes phosphatidylglycerophosphate (PGP). Sixth, phosphatidylglycerophosphatase and protein-tyrosine phosphatase dephosphorylates PGP to form phosphatidylglycerol (PG). Last, cardiolipin synthase catalyzes the synthesis of cardiolipin by transferring a phosphatidyl group from a second CDP-diacylglycerol to PG. It requires a divalent metal cation cofactor.

Reactions among these elements:
1. Dihydroxyacetone phosphate + NADH => Glycerol 3-phosphate + NAD; catalyst: Glycerol-3-phosphate dehydrogenase [NAD(+)], cytoplasmic (Gpd1)
2. Octanoyl-CoA + Glycerol 3-phosphate => Coenzyme A + LysoPA(8:0/0:0); catalyst: Glycerol-3-phosphate acyltransferase (Gpam)

Proteins:
Glycerol-3-phosphate dehydrogenase [NAD(+)], cytoplasmic (Gpd1, P13707); Glycerol-3-phosphate dehydrogenase [NAD(+)], cytoplasmic (Gpd1, Q5DTS5); 1-Acyl-sn-glycerol-3-phosphate acyltransferase epsilon (Agpat5, Q9D1E8); 1-acyl-sn-glycerol-3-phosphate acyltransferase epsilon (Agpat5, Q8CGN6); Phosphatidate cytidylyltransferase 2 (Cds2, Q99L43); Phosphatidate cytidylyltransferase 2 (Cds2, Q6NSU1); CDP-diacylglycerol--glycerol-3-phosphate 3-phosphatidyltransferase, mitochondrial (Pgs1, Q8BHF7); CDP-diacylglycerol--glycerol-3-phosphate 3-phosphatidyltransferase, mitochondrial (Pgs1, Q8R4R7); Phosphatidylglycerophosphatase and protein-tyrosine phosphatase 1 (Ptpmt1, Q66GT5); Phosphatidylglycerophosphatase and protein-tyrosine phosphatase 1 (Ptpmt1, Q9D622); Glycerol-3-phosphate acyltransferase; Cardiolipin synthase

Genes in the diagram:
Gpam, Crls1

Metabolites:
(9Z,11Z)-Octadecadienoyl-CoA; Coenzyme A; Cytidine monophosphate; Cytidine triphosphate; Dihydroxyacetone phosphate; Glycerol 3-phosphate; Hydrogen Ion; LysoPA(8:0/0:0); NAD; NADH; Octanoyl-CoA; PG(16:0/16:0); Phosphate; Pyrophosphate; Water

References:
PMID 3027100, PMID 3755721, PMID 3015943, PMID 1721057, PMID 16682971, PMID 16141072